Cardiolipin Biosynthesis CL(i-13:0/i-20:0/i-22:0/i-13:0) (SMP0059808, PW060752)

Organism: Homo sapiens
Category: Disease

Description:
Cardiolipin (CL) is an important component of the inner mitochondrial membrane where it constitutes about 20% of the total lipid composition. It is essential for the optimal function of numerous enzymes that are involved in mitochondrial energy metabolism. (Wikipedia) Cardiolipin biosynthesis occurs mainly in the mitochondria, but there also exists an alternative synthesis route for CDP-diacylglycerol that takes place in the endoplasmic reticulum. This second route may supplement this pathway. All membrane-localized enzymes are coloured dark green in the image. First, dihydroxyacetone phosphate (or glycerone phosphate) from glycolysis is used by the cytosolic enzyme glycerol-3-phosphate dehydrogenase [NAD(+)] to synthesize sn-glycerol 3-phosphate. Second, the mitochondrial outer membrane enzyme glycerol-3-phosphate acyltransferase esterifies an acyl-group to the sn-1 position of sn-glycerol 3-phosphate to form 1-acyl-sn-glycerol 3-phosphate (lysophosphatidic acid or LPA). Third, the enzyme 1-acyl-sn-glycerol-3-phosphate acyltransferase converts LPA into phosphatidic acid (PA or 1,2-diacyl-sn-glycerol 3-phosphate) by esterifying an acyl-group to the sn-2 position of the glycerol backbone. PA is then transferred to the inner mitochondrial membrane to continue cardiolipin synthesis. Fourth, magnesium-dependent phosphatidate cytidylyltransferase catalyzes the conversion of PA into CDP-diacylglycerol. Fifth, CDP-diacylglycerol--glycerol-3-phosphate 3-phosphatidyltransferase synthesizes phosphatidylglycerophosphate (PGP). Sixth, phosphatidylglycerophosphatase and protein-tyrosine phosphatase dephosphorylates PGP to form phosphatidylglycerol (PG). Last, cardiolipin synthase catalyzes the synthesis of cardiolipin by transferring a phosphatidyl group from a second CDP-diacylglycerol to PG. It requires a divalent metal cation cofactor. Newly synthesized cardiolipins undergo remodeling, a process carried out by the enzyme tafazzin. A mutated tafazzin gene disrupts this post-synthetic remodeling and causes Barth syndrome (BTHS), an X-linked human disease (PMID: 16973164). BTHS patients seem to lack acyl specificity and consequently, many potential cardiolipin species can exist (PMID: 16226238).

Proteins:
Phosphatidate cytidylyltransferase 2 (CDS2, O95674); Cardiolipin synthase (CRLS1, Q9UJA2); CDP-diacylglycerol--glycerol-3-phosphate 3-phosphatidyltransferase, mitochondrial (PGS1, Q32NB8); Glycerol-3-phosphate acyltransferase 1, mitochondrial (GPAM, Q9HCL2); Glycerol-3-phosphate dehydrogenase [NAD(+)], cytoplasmic (GPD1, P21695); Phosphatidylglycerophosphatase and protein-tyrosine phosphatase 1 (PTPMT1, Q8WUK0); 1-acyl-sn-glycerol-3-phosphate acyltransferase epsilon (AGPAT5, Q9NUQ2)

Metabolites:
CDP-DG(i-13:0/i-20:0); CDP-DG(i-22:0/i-13:0); CL(i-13:0/i-20:0/i-22:0/i-13:0); Coenzyme A; Cytidine monophosphate; Cytidine triphosphate; Dihydroxyacetone phosphate; Glycerol 3-phosphate; Hydrogen Ion; Isoeicosanoyl-CoA; Isotridecanoyl-CoA; LPA(i-13:0/0:0); NAD; NADH; PA(i-13:0/i-20:0); PG(i-13:0/i-20:0); PGP(i-13:0/i-20:0); Phosphate; Pyrophosphate; Water

Steps:
1. NADH + Dihydroxyacetone phosphate + Hydrogen Ion => NAD + Glycerol 3-phosphate; enzyme: Glycerol-3-phosphate dehydrogenase [NAD(+)], cytoplasmic (GPD1)
2. Isotridecanoyl-CoA + Glycerol 3-phosphate => Coenzyme A + LPA(i-13:0/0:0); enzyme: Glycerol-3-phosphate acyltransferase 1, mitochondrial (GPAM)
3. LPA(i-13:0/0:0) + Isoeicosanoyl-CoA => Coenzyme A + PA(i-13:0/i-20:0); enzyme: 1-acyl-sn-glycerol-3-phosphate acyltransferase epsilon (AGPAT5)
4. Cytidine triphosphate + PA(i-13:0/i-20:0) => CDP-DG(i-13:0/i-20:0) + Pyrophosphate; enzyme: Phosphatidate cytidylyltransferase 2 (CDS2); EC 2.7.7.41
5. CDP-DG(i-13:0/i-20:0) + Glycerol 3-phosphate => Cytidine monophosphate + PGP(i-13:0/i-20:0); enzyme: CDP-diacylglycerol--glycerol-3-phosphate 3-phosphatidyltransferase, mitochondrial (PGS1); EC 2.7.8.5
6. Water + PGP(i-13:0/i-20:0) => PG(i-13:0/i-20:0) + Phosphate; enzyme: Phosphatidylglycerophosphatase and protein-tyrosine phosphatase 1 (PTPMT1)
7. CDP-DG(i-22:0/i-13:0) + PG(i-13:0/i-20:0) => Cytidine monophosphate + CL(i-13:0/i-20:0/i-22:0/i-13:0); enzyme: Cardiolipin synthase (CRLS1)

Linked pathways:
Glycolysis via Dihydroxyacetone phosphate

References:
PMID 16678169, PMID 21173190, PMID 22409430, PMID 18238778, PMID 16460752, PMID 24549054, PMID 7772607, PMID 14702039, PMID 17974005